One subsystem of Gut microbiome atlas model msp_0184, a genome-scale metabolic model of Culturomica massiliensis (metagenomic species pangenome msp_0184): 14 reactions.
The model file names no subsystems; reactions are grouped by the subsystem or pathway that their identifiers have in BiGG, VMH, KEGG or MetaCyc, so a group may be only a fragment of its pathway.

1. 2-Dehydro-3-deoxy-D-octonate-8-phosphate, EC 2.5.1.55, 4.1.2.16
   H2O + Phosphoenolpyruvate + D-Arabinose5-phosphate → Phosphate + H+ + 3-Deoxy-D-manno-octulosonate8-phosphate  (cytosol)

2. 3-Deoxy-D-manno-octulosonate-8-phosphate 8-phosphohydrolase, EC 3.1.3.45
   H2O + 3-Deoxy-D-manno-octulosonate8-phosphate → Phosphate + H+ + KDO  (cytosol)

3. CTP:3-deoxy-D-manno-octulosonate cytidylyltransferase, EC 2.7.7.38
   CTP + KDO → PPi + CMP-KDO  (cytosol)

4. 3-deoxy-D-manno-octulosonic acid transferase, EC 2.-.-.-
   CMP-KDO + Lipid IV(A) ⇌ CMP + KDO-lipid IV(A)  (cytosol)

5. 3-deoxy-D-manno-octulosonic acid transferase, EC 2.-.-.-
   CMP-KDO + KDO-lipid IV(A) ⇌ CMP + kdo2-lipid iva  (cytosol)

6. Endotoxin Synthesis (lauroyl transferase), EC 2.3.1.-
   kdo2-lipid iva + Dodecanoyl-ACP → Lauroyl-KDO2-lipid IV(A) + ACP  (cytosol)

7. sedoheptulose 7-phosphate isomerase, EC 5.-.-.-
   Sedoheptulose7-phosphate ⇌ D-Glycero-D-manno-heptose7-phosphate  (cytosol)

8. D-glycero-D-manno-heptose 1,7-bisphosphate phosphatase, EC 3.1.-.-
   H2O + D-Glycero-D-manno-heptose1-7-bisphosphate → Phosphate + H+ + D-Glycero-D-manno-heptose1-phosphate  (cytosol)

9. (R)-3-Hydroxytetradecanoly-[acyl-carrier-protein]:UDP-N-acetyl-, EC 2.3.1.129
   UDP-N-acetylglucosamine + HMA → UDP-3-O-(beta-hydroxymyristoyl)-N-acetylglucosamine + ACP  (cytosol)

10. UDP-3-O-acetylglucosamine deacetylase, EC 3.5.1.-
   H2O + UDP-3-O-(beta-hydroxymyristoyl)-N-acetylglucosamine → Acetate + UDP-3-O-(beta-hydroxymyristoyl)-D-glucosamine  (cytosol)

11. UDP-3-O-(3-hydroxymyristoyl)glucosamine acyltransferase, EC 2.3.1.-
   UDP-3-O-(beta-hydroxymyristoyl)-D-glucosamine + HMA → H+ + UDP-2,3-bis(3-hydroxytetradecanoyl)glucosamine + ACP  (cytosol)

12. UDP-2,3-bis(3-hydroxytetradecanoyl)glucosamine diphosphatase, EC 3.6.1.-
   H2O + UDP-2,3-bis(3-hydroxytetradecanoyl)glucosamine → UMP + Lipid X  (cytosol)

13. UDP-2,3-bis(3-hydroxytetradecanoyl)-beta-D-glucosamine:2,3-bis-(3-, EC 2.4.1.182
   UDP-2,3-bis(3-hydroxytetradecanoyl)glucosamine + Lipid X ⇌ UDP + Lipid A disaccharide  (cytosol)

14. ATP:2,3,2',3'-tetrakis(3-hydroxytetradecanoyl)-D-glucosaminyl-beta-, EC 2.7.1.130
   ATP + Lipid A disaccharide → ADP + Lipid IV(A)  (cytosol)

Subsystem: Lipopolysaccharide biosynthesis